One subsystem of SRR22360838_bin.1 (ParkinsonLab/Chicken_microbiome), a genome-scale metabolic model of an organism or community that the file does not name: 3 reactions and 1 gene.

- Phosphate + Deoxyguanosine ⇌ Guanine + deoxyribose-1-phosphate in the cytosol. Deoxyguanosine:orthophosphate ribosyltransferase (EC 2.4.2.2, 2.4.2.4), encoded by k141_7245_958_2. KEGG R01969; MetaNetX MNXR103346.
- Phosphate + Deoxyuridine ⇌ Uracil + deoxyribose-1-phosphate in the cytosol. deoxyuridine:orthophosphate 2-deoxy-D-ribosyltransferase (EC 2.4.2.2, 2.4.2.4), encoded by k141_7245_958_2. KEGG R02484; MetaNetX MNXR97818.
- Phosphate + Deoxyinosine ⇌ HYXN + deoxyribose-1-phosphate in the cytosol. Deoxyinosine:orthophosphate ribosyltransferase (EC 2.4.2.2, 2.4.2.4), encoded by k141_7245_958_2. KEGG R02748; MetaNetX MNXR103348.

Subsystem: guanosine nucleotides degradation III